AGORA2 Streptococcus agalactiae GB00965: Nucleotide interconversion
Organism: Streptococcus agalactiae GB00965
70 reactions and 49 genes.

reaction | equation | compartment | EC | gene rule | PMID
2,3-Cyclic UMP 3-nucleotidohydrolase | 2,3-cyclic UMP(1-) + H2O -> 3-UMP(2-) + H+ | cytosol | 3.1.4.16 | SAG0373_RS0107640 or WP_000033934.1 | -
2,3-Cyclic CMP 3-nucleotidohydrolase | 2,3-Cyclic CMP + H2O -> 3-cmp + H+ | cytosol | 3.1.4.16 | WP_000033934.1 or SAG0373_RS0107640 | -
2,3-Cyclic AMP 3-nucleotidohydrolase | 2,3-Cyclic AMP + H2O -> 3-AMP(2-) + H+ | cytosol | 3.1.4.16 | WP_000033934.1 or SAG0373_RS0107640 | -
2,3-Cyclic GMP 3-nucleotidohydrolase | 2,3-Cyclic GMP + H2O -> 3-GMP + H+ | cytosol | 3.1.4.16 | WP_000033934.1 or SAG0373_RS0107640 | -
Adenylate Kinase | AMP + ATP <-> 2 ADP | cytosol | 2.7.4.3 | 1154964.3.1314_17.peg | -
Adentylate Kinase (GTP) | AMP + GTP <-> ADP + GDP | cytosol | 2.7.4.10, 2.7.4.4 | 1154964.3.1314_17.peg | -
Adenylate Cyclase | ATP -> 3,5-cyclic AMP(1-) + Diphosphate | cytosol | 4.6.1.1 | (WP_000149079.1 or SAG0373_RS0104335) or (SAG0373_RS0104335 or WP_000149079.1) | -
ADPribose Diphosphatase | ADPribose + H2O -> AMP + 2 H+ + alpha-D-Ribose 5-phosphate | cytosol | 3.6.1.13 | QOR44_RS07540 or SAG0373_RS0108840 | -
3, 5-Bisphosphate Nucleotidase | H2O + adenosine 3,5-bismonophosphate(4-) -> AMP + phosphate | cytosol | 3.1.3.7, 3.1.3.97 | - | -
ATPcytidine 5-Phosphotransferase | ATP + Cytidine -> ADP + CMP + H+ | cytosol | 2.7.1.213, 2.7.1.48 | SAG0373_RS0100820 or WP_001227821.1 | -
cytidine kinase (GTP) | Cytidine + GTP -> CMP + GDP + H+ | cytosol | 2.7.1.213, 2.7.1.48 | SAG0373_RS0100820 or WP_001227821.1 | -
Cytidylate Kinase (CMP) | ATP + CMP <-> ADP + CDP | cytosol | 2.7.4.14, 2.7.4.25 | SAG0373_RS0105490 or WP_001084715.1 | -
adenylate kinase (CTP) | AMP + CTP <-> ADP + CDP | cytosol | - | 1154964.3.1314_17.peg | -
Nucleoside-Diphosphate Kinase (ATP:CDP) | ATP + CDP <-> ADP + CTP | cytosol | 2.7.4.6 | SAG0373_RS0101850 or ndk | -
ribonucleoside-triphosphate reductase (CTP) | CTP + Reduced thioredoxin -> dCTP + H2O + Oxidized thioredoxin | cytosol | 1.17.4.2 | SAG0373_RS0102375 | -
adenylate kinase (dCTP) | AMP + dCTP <-> ADP + dCDP | cytosol | - | 1154964.3.1314_17.peg | -
Cytidylate Kinase (dCMP) | ATP + dCMP <-> ADP + dCDP | cytosol | 2.7.4.13, 2.7.4.14, 2.7.4.25 | SAG0373_RS0105490 or WP_001084715.1 | -
Nucleoside-Diphosphate Kinase (ATP:dCDP) | ATP + dCDP <-> ADP + dCTP | cytosol | 2.7.4.6 | SAG0373_RS0101850 or ndk | -
Ribonucleoside-Diphosphate Reductase (CDP) | CDP + Reduced thioredoxin -> dCDP + H2O + Oxidized thioredoxin | cytosol | 1.17.4.1 | (SAG0373_RS0107635 or SAG0373_RS0110460) and (SAG0373_RS0100855 or SAG0373_RS0110455) and (SAG0373_RS0110465 or SAG0373_RS0100860) | -
Deoxyuridine Kinase (ATP:Deoxyuridine) | ATP + Deoxyuridine -> ADP + dUMP + H+ | cytosol | 2.7.1.145, 2.7.1.21 | WP_000068110.1 or SAG0373_RS0104060 | -
Thymidylate Synthase | dUMP + 5,10-Methylenetetrahydrofolate -> 7,8-Dihydrofolate + dTMP | cytosol | 2.1.1.45 | 1154964.3.573_20.peg | -
DTMP Kinase | ATP + dTMP -> ADP + dTDP | cytosol | 2.7.4.12, 2.7.4.13, 2.7.4.9 | SAG0373_RS0109005 or WP_000715592.1 | -
adenylate kinase (dTTP) | AMP + dTTP <-> ADP + dTDP | cytosol | - | 1154964.3.1314_17.peg | -
Nucleoside-Diphosphate Kinase (ATP:dTDP) | ATP + dTDP <-> ADP + dTTP | cytosol | 2.7.4.6 | SAG0373_RS0101850 or ndk | -
ATP:dUMP Phosphotransferase | ATP + dUMP <-> ADP + dUDP | cytosol | 3.2.1.18 | SAG0373_RS0104750 or gmk | -
adenylate kinase (dUTP) | AMP + dUTP <-> ADP + dUDP | cytosol | - | 1154964.3.1314_17.peg | -
Nucleoside-Diphosphate Kinase (ATP:dUDP) | ATP + dUDP <-> ADP + dUTP | cytosol | 2.7.4.6 | SAG0373_RS0101850 or ndk | -
Deoxyuridine Phosphorylase | Deoxyuridine + phosphate <-> 2-Deoxy-D-ribose 1-phosphate + uracil | cytosol | 2.4.2.1, 2.4.2.2, 2.4.2.3, 2.4.2.4 | (SAG0373_RS0100735 or SAG0373_RS0100725) or (deoD or WP_000173383.1) | -
Nucleoside-Diphosphate Kinase (ATP:GDP) | ATP + GDP <-> ADP + GTP | cytosol | 2.7.4.6 | SAG0373_RS0101850 or ndk | -
Nucleoside-Diphosphate Kinase (ATP:DIDP) | ATP + dIDP <-> ADP + dITP(4-) | cytosol | 2.7.4.6 | ndk | -
Nucleoside-Diphosphate Kinase (ATP:UDP) | ATP + UDP <-> ADP + UTP | cytosol | 2.7.4.6 | 1154964.3.371_16.peg | -
CTP Synthase (NH3) | ATP + Ammonium + UTP -> ADP + CTP + 2 H+ + phosphate | cytosol | 6.3.4.2 | SAG0373_RS0104990 or (SAG0373_RS0105080 or WP_000514045.1) | -
UTPcytidine 5-phosphotransferase | Cytidine + UTP -> CMP + H+ + UDP | cytosol | 2.7.1.48 | SAG0373_RS0100820 or WP_001227821.1 | -
ribonucleoside-triphosphate reductase (UTP) | Reduced thioredoxin + UTP -> dUTP + H2O + Oxidized thioredoxin | cytosol | 1.17.4.2 | SAG0373_RS0102375 | -
Uridine triphosphate:AMP phosphotransferase | AMP + UTP <-> ADP + UDP | cytosol | 2.7.4.10 | 1154964.3.1314_17.peg | -
ATP:nucleoside-phosphate phosphotransferase | ATP + Nucleoside phosphate <-> ADP + Nucleoside diphosphate | cytosol | - | SAG0373_RS0104750 or gmk | -
5-Nucleotidase (AMP) | AMP + H2O -> Adenosine + phosphate | cytosol | 3.1.3.5 | SAG0373_RS0105220 | -
Adenosine Kinase | Adenosine + ATP -> ADP + AMP + H+ | cytosol | 2.7.1.20, 2.7.1.74 | SAG0373_RS0108630 or WP_000930248.1 | -
Purine-Nucleoside Phosphorylase (Adenosine) | Adenosine + phosphate <-> Adenine + alpha-D-Ribose 1-phosphate | cytosol | 2.4.2.1 | (SAG0373_RS0100725 or SAG0373_RS0100735) or (WP_000173383.1 or deoD) | -
Purine-Nucleoside Phosphorylase (Xanthosine) | phosphate + xanthosine <-> alpha-D-Ribose 1-phosphate + Xanthine | cytosol | 2.4.2.-, 2.4.2.1 | (SAG0373_RS0100735 or SAG0373_RS0100725) or (deoD or WP_000173383.1) | -
Ribonucleoside-Diphosphate Reductase (ADP) | ADP + Reduced thioredoxin -> dADP + H2O + Oxidized thioredoxin | cytosol | 1.17.4.1 | (SAG0373_RS0110455 or SAG0373_RS0100855) and (SAG0373_RS0110460 or SAG0373_RS0107635) and (SAG0373_RS0100860 or SAG0373_RS0110465) | -
adenylate kinase (dATP) | AMP + dATP <-> ADP + dADP | cytosol | - | 1154964.3.1314_17.peg | -
guanylate kinase (GMPdATP) | dATP + GMP <-> dADP + GDP | cytosol | 2.7.4.8 | SAG0373_RS0104750 or gmk | -
Nucleoside-Diphosphate Kinase (ATP:dADP) | ATP + dADP <-> ADP + dATP | cytosol | 2.7.4.6 | SAG0373_RS0101850 or ndk | -
ATP:AMP Phosphotransferase Ec:2.7.4.11 | ATP + dAMP(2-) <-> ADP + dADP | cytosol | 2.7.4.11 | SAG0373_RS0106690 or WP_001050420.1 | -
Ribonucleoside-Diphosphate Reductase (GDP) | GDP + Reduced thioredoxin -> dGDP + H2O + Oxidized thioredoxin | cytosol | 1.17.4.1 | (SAG0373_RS0110455 or SAG0373_RS0100855) and (SAG0373_RS0110460 or SAG0373_RS0107635) and (SAG0373_RS0100860 or SAG0373_RS0110465) | -
adenylate kinase (dGTP) | AMP + dGTP <-> ADP + dGDP | cytosol | - | 1154964.3.1314_17.peg | -
Deoxyguanylate Kinase (dGMP:ATP) | ATP + dGMP <-> ADP + dGDP | cytosol | 2.7.4.12, 2.7.4.13, 2.7.4.8 | (gmk or SAG0373_RS0104750) or (gmk or SAG0373_RS0104750) | -
Nucleoside-Diphosphate Kinase (ATP:dGDP) | ATP + dGDP <-> ADP + dGTP | cytosol | 2.7.4.6 | SAG0373_RS0101850 or ndk | -
Nucleoside triphosphate tripolyhydrolase | dGTP + H2O -> Deoxyguanosine + triphosphate(5-) | cytosol | 3.1.5.1 | SAG0373_RS0109935 | -
ATP:Deoxyguanosine 5-Phosphotransferase | ATP + Deoxyguanosine -> ADP + dGMP + H+ | cytosol | 2.7.1.113 | (SAG0373_RS0107955 and (QOR44_RS08895 or SAG0373_RS0107955)) or SAG0373_RS0107955 | -
5-Nucleotidase (dGMP) | dGMP + H2O -> Deoxyguanosine + phosphate | cytosol | 3.1.3.5, 3.1.3.89 | SAG0373_RS0105220 | -
adenylate kinase (Inorganic triphosphate) | AMP + triphosphate(5-) <-> ADP + Diphosphate | cytosol | 2.7.4.3 | WP_001050420.1 or SAG0373_RS0106690 | -
Ribonucleoside-Diphosphate Reductase (UDP) | Reduced thioredoxin + UDP -> dUDP + H2O + Oxidized thioredoxin | cytosol | 1.17.4.1 | (SAG0373_RS0100860 or SAG0373_RS0110465) and (SAG0373_RS0110460 or SAG0373_RS0107635) and (SAG0373_RS0110455 or SAG0373_RS0100855) | -
ribonucleoside-triphosphate reductase (ATP) | ATP + Reduced thioredoxin -> dATP + H2O + Oxidized thioredoxin | cytosol | 1.17.4.2 | SAG0373_RS0102375 | -
ribonucleoside-triphosphate reductase (GTP) | GTP + Reduced thioredoxin -> dGTP + H2O + Oxidized thioredoxin | cytosol | 1.17.4.2 | SAG0373_RS0102375 | -
Thymidine Kinase (ATP:Thymidine) | ATP + Thymidine -> ADP + dTMP + H+ | cytosol | 2.7.1.145, 2.7.1.21 | SAG0373_RS0104060 or WP_000068110.1 | -
UMP Kinase | ATP + UMP <-> ADP + UDP | cytosol | 2.7.4.14, 2.7.4.22, 2.7.4.4 | (SAG0373_RS0106690 or WP_001050420.1) or (SAG0373_RS0104750 or gmk) | -
Adenylosuccinate Synthase | L-aspartate + GTP + IMP -> N6-(1,2-Dicarboxyethyl)-AMP + GDP + 2 H+ + phosphate | cytosol | 6.3.4.4 | 1154964.3.1563.peg | -
ITPcytidine 5-phosphotransferase | Cytidine + ITP(3-) -> CMP + H+ + IDP(3-) | cytosol | 2.7.4.14 | SAG0373_RS0105490 or WP_001084715.1 | -
Nucleoside-Diphosphate Kinase (ATP:IDP) | ATP + IDP(3-) <-> ADP + ITP(3-) | cytosol | 2.7.4.6 | SAG0373_RS0101850 or ndk | -
Deoxyadenosine Deaminase | 2-deoxyadenosine + H2O + H+ -> Deoxyinosine + Ammonium | cytosol | 3.5.4.4 | WP_000189639.1 or SAG0373_RS0109810 | -
Deoxyadenosine Kinase | ATP + 2-deoxyadenosine -> ADP + dAMP(2-) + H+ | cytosol | 2.7.1.145, 2.7.1.74, 2.7.1.76 | (SAG0373_RS0107955 or QOR44_RS08895) and SAG0373_RS0107955 | -
5-Nucleotidase (dAMP) | dAMP(2-) + H2O -> 2-deoxyadenosine + phosphate | cytosol | 3.1.3.5, 3.1.3.89 | SAG0373_RS0105220 | -
Guanylate Kinase (GMP:ATP) | ATP + GMP <-> ADP + GDP | cytosol | 2.7.4.8 | (SAG0373_RS0104750 or gmk) or (SAG0373_RS0104750 or gmk) | -
GMP Reductase | GMP + 2 H+ + NADPH -> IMP + NADP+ + Ammonium | cytosol | 1.7.1.7 | 1154964.3.849.peg | -
IMP Dehydrogenase | H2O + IMP + NAD+ -> H+ + NADH + Xanthosine 5-phosphate | cytosol | 1.1.1.205 | 1154964.3.333_19.peg | -
GMP Synthase | ATP + L-glutamine + H2O + Xanthosine 5-phosphate -> AMP + L-glutamate + GMP + 2 H+ + Diphosphate | cytosol | 6.3.5.2 | 1154964.3.745_17.peg | -
5-Nucleotidase (GMP) | GMP + H2O -> Guanosine + phosphate | cytosol | 3.1.3.5 | SAG0373_RS0105220 | -
5-Nucleotidase (XMP) | H2O + Xanthosine 5-phosphate -> phosphate + xanthosine | cytosol | 3.1.3.5 | SAG0373_RS0105220 | -

Genes: SAG0373_RS0107640, WP_000033934.1, 1154964.3.1314_17.peg, WP_001050420.1, SAG0373_RS0106690, WP_000149079.1, SAG0373_RS0104335, SAG0373_RS0108630, WP_000930248.1, QOR44_RS07540, SAG0373_RS0108840, 1154964.3.1563.peg, SAG0373_RS0104990, SAG0373_RS0105080, WP_000514045.1, SAG0373_RS0100820, WP_001227821.1, SAG0373_RS0105490, WP_001084715.1, WP_000189639.1, SAG0373_RS0109810, SAG0373_RS0107955, QOR44_RS08895, gmk, SAG0373_RS0104750, SAG0373_RS0109005, WP_000715592.1, WP_000068110.1, SAG0373_RS0104060, SAG0373_RS0100735, SAG0373_RS0100725, deoD, WP_000173383.1, 1154964.3.849.peg, 1154964.3.745_17.peg, 1154964.3.333_19.peg, SAG0373_RS0101850, ndk, 1154964.3.371_16.peg, SAG0373_RS0105220, SAG0373_RS0109935, SAG0373_RS0110455, SAG0373_RS0100855, SAG0373_RS0110460, SAG0373_RS0107635, SAG0373_RS0100860, SAG0373_RS0110465, SAG0373_RS0102375, 1154964.3.573_20.peg